1234380.3 (emmamglass/Bacterial_Pathogens_GENRE_Database): Selenocompound metabolism
Organism: Cutibacterium acnes C1
8 reactions and 18 genes.
The model file names no subsystems; reactions are grouped by the subsystem or pathway that their identifiers have in BiGG, VMH, KEGG or MetaCyc, so a group may be only a fragment of its pathway.
Identifiers like rvi:RVIR1_05940 are KEGG genes, often of other species, which seem to stand in for this genome's matching genes.

1. CHLREDRAFT_179884 aminotransferase-like protein [SP:A8JGE3_CHLRE] (rxn34306_c), EC 4.4.1.16
   Selenocysteine + AH2 <-> L-Alanine + Selenide + A  (cytosol)
   Genes: rvi:RVIR1_05940 or cuj:CUL131002_1183c or pak:HMPREF0675_4612

2. Hydrogen selenide:NADP+ oxidoreductase (rxn32752_c), EC 1.8.1.-, 1.8.1.9
   Selenite + 3 NADPH + 4 H+ <-> 3 H2O + 3 NADP + Selenide  (cytosol)
   Genes: tac:Ta0984 or tfa:BW733_11380 or pac:PPA2309 or sync:CB0101_05815 or mjl:Mjls_5689

3. Selenide,Water Dikinase (rxn27531_c), EC 2.7.9.3
   H2O + ATP + Selenide <-> Selenophosphate + Phosphate + AMP + H+  (cytosol)
   Genes: mbs:MRBBS_2005

4. ATP:selenate adenylyltransferase (rxn23129_c), EC 2.7.7.4
   Selenate + ATP <-> PPi + Adenylylselenate  (cytosol)
   Genes: brk:CWS35_01960 or nio:NITINOP_1277 or rop:ROP_09870 or aol:S58_11700 or dvn:HQ394_03370

5. methaneselenol:NADP+ oxidoreductase (rxn16213_c), EC 1.8.1.9
   Methylselenic acid + 2 NADPH + 3 H+ <-> Methaneselenol + 2 H2O + 2 NADP  (cytosol)
   Genes: tac:Ta0984 or tfa:BW733_11380 or pac:PPA2309 or sync:CB0101_05815 or mjl:Mjls_5689

6. Selenocystathionine L-homocysteine-lyase (deaminating) (rxn03379_c), EC 4.4.1.8
   H2O + Selenocystathionine <-> NH3 + Pyruvate + Selenohomocysteine  (cytosol)
   Genes: tez:BKM78_06195 or fpe:Ferpe_0257

7. 5-methyltetrahydropteroyltri-L-glutamate:L-selenohomocysteine Se-methyltransferase (rxn16206_c), EC 2.1.1.13, 2.1.1.14
   5-Methyltetrahydropteroyltri-L-glutamate + Selenohomocysteine <-> Tetrahydropteroyltri-L-glutamate + Selenomethionine  (cytosol)
   Genes: daa:AKL17_2636

8. Selenomethionine:tRNAMet ligase (AMP-forming) (rxn06781_c), EC 6.1.1.10
   Selenomethionine + ATP + 2 H+ + tRNA(Met) <-> Selenomethionyl-tRNA(Met) + PPi + AMP  (cytosol)
   Genes: pak:HMPREF0675_4781